One subsystem of Lactobacillus iners LactinV 03V1-b (Tjmoutinho/Lactobacillus), a genome-scale metabolic model of Lactobacillus iners: 3 reactions and 3 genes.
The model file names no subsystems; reactions are grouped by the subsystem or pathway that their identifiers have in BiGG, VMH, KEGG or MetaCyc, so a group may be only a fragment of its pathway.

- ATP + Thiamin <=> AMP + TPP + H+ in the cytosol. ATP:thiamine diphosphotransferase (EC 2.7.6.2), encoded by 879298_._3_._peg_._436.
- ATP + H+ + Thiamine phosphate <=> ADP + TPP in the cytosol. ATP:thiamin-phosphate phosphotransferase (EC 2.7.4.16), encoded by 879298_._3_._peg_._388.
- H2O + Thiamin => H+ + Toxopyrimidine + 4-Methyl-5--2-hydroxyethyl-thiazole in the cytosol. Thiamin hydrolase (EC 3.5.99.2), encoded by 879298_._3_._peg_._254.

Genes: 879298_._3_._peg_._436, 879298_._3_._peg_._254, 879298_._3_._peg_._388

Subsystem: Thiamine metabolism